Arginine and proline metabolism in Corynebacterium coyleae DSM 44184
Subsystem of EMBL GEMs Corynebacterium coyleae DSM 44184, a genome-scale metabolic model of Corynebacterium coyleae DSM 44184. It holds 22 reactions and 17 genes.
The model file names no subsystems; reactions are grouped by the subsystem or pathway that their identifiers have in BiGG, VMH, KEGG or MetaCyc, so a group may be only a fragment of its pathway.

reaction | equation | compartment | EC | gene rule | PMID
Acetylornithine deacetylase | N2-Acetyl-L-ornithine + H2O => Acetate + Ornithine | cytosol | 3.5.1.16 | I6L55_RS04970 | -
Ornithine carbamoyltransferase | Carbamoyl phosphate + Ornithine <=> L-Citrulline + H+ + Phosphate | cytosol | 2.1.3.3 | argF | -
Argininosuccinate synthase | L-Aspartate + ATP + L-Citrulline => AMP + N(omega)-(L-Arginino)succinate + H+ + Diphosphate | cytosol | 6.3.4.5 | I6L55_RS10770 | -
Argininosuccinate lyase | N(omega)-(L-Arginino)succinate <=> L-Arginine + Fumarate | cytosol | 4.3.2.1 | argH | -
Ornithine cyclodeaminase | Ornithine => Ammonium + L-Proline | cytosol | 4.3.1.12 | ocd or WP_092100993.1 | -
Proline dehydrogenase | FAD + L-Proline => 1-Pyrroline-5-carboxylate + FADH2 + H+ | cytosol | 1.5.99.8 | I6L55_RS12030 | -
1-pyrroline-5-carboxylate dehydrogenase | 1-Pyrroline-5-carboxylate + 2 H2O + NAD+ => L-Glutamate + H+ + NADH | cytosol | 1.5.1.12 | I6L55_RS12030 | -
N-acetylglutamate synthase | Acetyl-CoA + L-Glutamate => N-Acetyl-L-glutamate + CoA + H+ | cytosol | 2.3.1.1 | argJ | -
Acetylglutamate kinase | N-Acetyl-L-glutamate + ATP => N-Acetyl-L-glutamyl 5-phosphate + ADP | cytosol | 2.7.2.8 | WP_070449960.1 | -
N-acetyl-g-glutamyl-phosphate reductase | N-Acetyl-L-glutamate 5-semialdehyde + NADP+ + Phosphate <=> N-Acetyl-L-glutamyl 5-phosphate + H+ + NADPH | cytosol | 1.2.1.38 | argC | -
Acetylornithine transaminase | N2-Acetyl-L-ornithine + 2-Oxoglutarate <=> N-Acetyl-L-glutamate 5-semialdehyde + L-Glutamate | cytosol | 2.6.1.11 | I6L55_RS10755 | -
N-acetylornithine deacetylase | N-Acetyl-L-glutamate 5-semialdehyde + H2O => Acetate + L-Glutamate 5-semialdehyde | cytosol | - | I6L55_RS04970 | -
L-glutamate 5-semialdehyde dehydratase (spontaneous) | L-Glutamate 5-semialdehyde => 1-Pyrroline-5-carboxylate + H+ + H2O | cytosol | - | none (spontaneous) | -
Pyrroline-5-carboxylate reductase | 1-Pyrroline-5-carboxylate + 2 H+ + NADPH => NADP+ + L-Proline | cytosol | 1.5.1.2 | proC | -
Pyrroline-5-carboxylate reductase(nadh) | 1-Pyrroline-5-carboxylate + 2 H+ + NADH => NAD+ + L-Proline | cytosol | 1.5.99.8 | proC | -
Glutamate 5-kinase | ATP + L-Glutamate => ADP + L-Glutamate 5-phosphate | cytosol | 2.7.2.11 | proB | -
Glutamate-5-semialdehyde dehydrogenase | L-Glutamate 5-phosphate + H+ + NADPH => L-Glutamate 5-semialdehyde + NADP+ + Phosphate | cytosol | 1.2.1.41 | I6L55_RS01900 | -
Glutamate 5 semialdehyde dehydrogenase | L-Glutamate 5-phosphate + H+ + NADH => L-Glutamate 5-semialdehyde + NAD+ + Phosphate | cytosol | 1.2.1.41 | I6L55_RS01900 | -
Carbamoyl-phosphate synthase (glutamine-hydrolysing) | 2 ATP + L-Glutamine + H2O + Bicarbonate => 2 ADP + Carbamoyl phosphate + L-Glutamate + 2 H+ + Phosphate | cytosol | 6.3.5.5 | I6L55_RS11610 | -
Putrescine Transaminase | 2-Oxoglutarate + Putrescine => 4-Aminobutanal + L-Glutamate | cytosol | 2.6.1.82 | - | -
Succinate-semialdehyde dehydrogenase (NAD) | H2O + NAD+ + Succinic semialdehyde => 2 H+ + NADH + Succinate | cytosol | 1.2.1.24 | I6L55_RS01270 | -
Succinate-semialdehyde dehydrogenase (NADP) | H2O + NADP+ + Succinic semialdehyde => 2 H+ + NADPH + Succinate | cytosol | 1.2.1.79 | I6L55_RS00195 or I6L55_RS01270 | -

Genes: WP_070449960.1, argJ, I6L55_RS04970, I6L55_RS10755, argC, argH, I6L55_RS10770, I6L55_RS11610, I6L55_RS01900, proB, argF, ocd, WP_092100993.1, I6L55_RS12030, proC, I6L55_RS01270, I6L55_RS00195